Amino sugar and nucleotide sugar metabolism in an organism or community that the file does not name
Subsystem of Tepidimicrobiaceae_MAG_03_testmultiplegenomes (TheMEMOLab/SalmonMicrobialGenomeAtlas_SMGA), a genome-scale metabolic model of an organism or community that the file does not name. It holds 8 reactions and 8 genes.
The model file names no subsystems; reactions are grouped by the subsystem or pathway that their identifiers have in BiGG, VMH, KEGG or MetaCyc, so a group may be only a fragment of its pathway.

- D-Glucosamine 1-phosphate <=> D-Glucosamine 6-phosphate in the cytosol. D Glucosamine 1 phosphate 1 6 phosphomutase (EC 5.4.2.10), encoded by Tepidimicrobiaceae_MAG_03__testmultiplegenomes.RAST.CDS.774.
- H2O + D-Glucosamine 6-phosphate => Ammonium + D-Fructose 6-phosphate in the cytosol. D glucosamine 6 phosphate aminohydrolase ketol isomerizing (EC 3.5.99.6), encoded by Tepidimicrobiaceae_MAG_03__testmultiplegenomes.RAST.CDS.726.
- NADP+ + UDP-N-acetylmuramate <=> H+ + UDP-N-acetyl-3-O-(1-carboxyvinyl)-D-glucosamine + NADPH in the cytosol. UDP N acetylmuramate NADP plus oxidoreductase (EC 1.1.1.158, 1.3.1.98), encoded by Tepidimicrobiaceae_MAG_03__testmultiplegenomes.RAST.CDS.697.
- Acetyl-CoA + D-Glucosamine 1-phosphate => H+ + CoA + N-Acetyl-D-glucosamine 1-phosphate in the cytosol. Acetyl CoA D glucosamine 1 phosphate N acetyltransferase (EC 2.3.1.157), encoded by Tepidimicrobiaceae_MAG_03__testmultiplegenomes.RAST.CDS.799 and Tepidimicrobiaceae_MAG_03__testmultiplegenomes.RAST.CDS.799.
- UTP + N-Acetyl-D-glucosamine 1-phosphate => Diphosphate + UDP-N-acetyl-D-glucosamine in the cytosol. UTP N acetyl alpha D glucosamine 1 phosphate uridylyltransferase (EC 2.7.7.23), encoded by Tepidimicrobiaceae_MAG_03__testmultiplegenomes.RAST.CDS.799 and Tepidimicrobiaceae_MAG_03__testmultiplegenomes.RAST.CDS.799.
- H2O + UDP-N-acetyl-D-glucosamine => UDP + N-Acetyl-D-mannosamine in the cytosol. UDP N acetyl D glucosamine 2 epimerase (EC 3.2.1.183, 5.1.3.14), encoded by Tepidimicrobiaceae_MAG_03__testmultiplegenomes.RAST.CDS.115.
- UDP-N-acetyl-D-glucosamine <=> UDP-N-acetyl-D-mannosamine in the cytosol. UDP N acetyl D glucosamine 2 epimerase (EC 5.1.3.14), encoded by Tepidimicrobiaceae_MAG_03__testmultiplegenomes.RAST.CDS.115.
- Phosphoenolpyruvate + UDP-N-acetyl-D-glucosamine => Phosphate + UDP-N-acetyl-3-O-(1-carboxyvinyl)-D-glucosamine in the cytosol. Phosphoenolpyruvate UDP N acetyl D glucosamine 1 carboxyvinyl transferase (EC 2.5.1.7), encoded by Tepidimicrobiaceae_MAG_03__testmultiplegenomes.RAST.CDS.163 or Tepidimicrobiaceae_MAG_03__testmultiplegenomes.RAST.CDS.906 or Tepidimicrobiaceae_MAG_03__testmultiplegenomes.RAST.CDS.1131.